One subsystem of Escherichia coli W3110 (ModelSEED/ProjectNotebooks), a genome-scale metabolic model of Escherichia coli str. K-12 substr. W3110: 17 reactions and 18 genes.
The model file names no subsystems; reactions are grouped by the subsystem or pathway that their identifiers have in BiGG, VMH, KEGG or MetaCyc, so a group may be only a fragment of its pathway.

reaction | equation | compartment | EC | gene rule | PMID
chorismate pyruvate-lyase (4-hydroxybenzoate-forming) | Chorismate -> 4-Hydroxybenzoate + Pyruvate | cytosol | 4.1.3.40 | peg_3876 | -
Hydroxybenzoate octaprenyltransferase | Farnesylfarnesylgeraniol + 4-Hydroxybenzoate -> PPi + 3-Octaprenyl-4-hydroxybenzoate | cytosol | 2.5.1.-, 2.5.1.39 | peg_3877 | -
Octaprenyl-hydroxybenzoate decarboxylase | 3-Octaprenyl-4-hydroxybenzoate + H+ -> CO2 + 2-Octaprenylphenol | cytosol | 4.1.1.- | peg_2247 or peg_3295 | -
rxn03394 | O2 + NADPH + H+ + 2-Octaprenylphenol -> NADP + H2O + 2-Octaprenyl-6-hydroxyphenol | cytosol | 1.14.13.- | peg_3301 | -
2-octaprenyl-6-hydroxyphenol methylase | S-Adenosyl-L-methionine + 2-Octaprenyl-6-hydroxyphenol <-> S-Adenosyl-homocysteine + H+ + 2-Octaprenyl-6-methoxyphenol | cytosol | 2.1.1.222 | peg_2165 | -
3-demethylubiquinone-9 3-o-methyltransferase | S-Adenosyl-L-methionine + 2-Octaprenyl-3-methyl-5-hydroxy-6-methoxy-1,4-benzoquinone <-> S-Adenosyl-homocysteine + Ubiquinone-8 | cytosol | 2.1.1.64 | peg_2165 | -
L-Tyrosine:2-oxoglutarate aminotransferase | L-Tyrosine + 2-Oxoglutarate <-> p-hydroxyphenylpyruvate + L-Glutamate | cytosol | 2.6.1.1, 2.6.1.5, 2.6.1.57 | peg_3891 or peg_1958 | -
Chorismate hydroxymutase | Chorismate <-> Isochorismate | cytosol | 5.4.4.2, 5.4.99.6 | peg_2199 or peg_576 | -
2-succinyl-5-enolpyruvyl-6-hydroxy-3-cyclohexene-1-carboxylate | 2-Oxoglutarate + H+ + Isochorismate -> 2-Succinyl-5-enolpyruvyl-6-hydroxy-3-cyclohexene-1-carboxylate + CO2 | cytosol | 2.2.1.9 | peg_2198 | -
2-succinyl-6-hydroxy-2,4-cyclohexadiene-1-carboxylate synthase | 2-Succinyl-5-enolpyruvyl-6-hydroxy-3-cyclohexene-1-carboxylate -> Pyruvate + SHCHC | cytosol | 4.2.99.20 | peg_2197 | -
O-succinylbenzoate-CoA synthase | SHCHC -> H2O + Succinylbenzoate | cytosol | 4.2.1.113 | peg_2195 | -
O-Succinylbenzoate:CoA ligase (AMP-forming) | H+ + ATP + Succinylbenzoate + CoA -> AMP + PPi + Succinylbenzoyl-CoA | cytosol | 6.2.1.26 | peg_2194 | -
rxn05024 | Succinylbenzoyl-CoA + H+ -> H2O + 1,4-Dihydroxy-2-naphthoyl-CoA | cytosol | 4.1.3.36 | peg_2196 | -
rxn03397 | 2-Octaprenyl-6-methoxy-1,4-benzoquinone + S-Adenosyl-L-methionine -> S-Adenosyl-homocysteine + H+ + 2-Octaprenyl-3-methyl-6-methoxy-1,4-benzoquinone | cytosol | 2.1.1.201 | peg_3303 | -
2-Octaprenyl-3-methyl-6-methoxy-1,4-benzoquinone ,NADPH2:oxygen | O2 + NADPH + 2-Octaprenyl-3-methyl-6-methoxy-1,4-benzoquinone -> NADP + H2O + 2-Octaprenyl-3-methyl-5-hydroxy-6-methoxy-1,4-benzoquinone | cytosol | 1.14.13.- | GAP | -
rxn04673 | 1-4-Dihydroxy-2-naphthoate + Phytyl diphosphate -> PPi + Demethylphylloquinone + CO2 + H+ | cytosol | 2.5.1.- | peg_3215 | -
rxn04674 | Demethylphylloquinone + S-Adenosyl-L-methionine -> S-Adenosyl-homocysteine + Vitamin K1 + H+ | cytosol | 2.1.1.163 | peg_3303 | -

Genes: peg_3876, peg_3891, peg_1958, GAP, peg_2165, peg_3877, peg_2199, peg_576, peg_2198, peg_2196, peg_2197, peg_2194, peg_2195, peg_3301, peg_2247, peg_3295, peg_3303, peg_3215

Subsystem: Ubiquinone and other terpenoid-quinone biosynthesis